Cardiolipin Biosynthesis CL(i-14:0/a-13:0/i-21:0/a-17:0) (SMP0061104, PW062055)

Organism: Homo sapiens
Category: Disease

Description:
Cardiolipin (CL) is an important component of the inner mitochondrial membrane where it constitutes about 20% of the total lipid composition. It is essential for the optimal function of numerous enzymes that are involved in mitochondrial energy metabolism. (Wikipedia) Cardiolipin biosynthesis occurs mainly in the mitochondria, but there also exists an alternative synthesis route for CDP-diacylglycerol that takes place in the endoplasmic reticulum. This second route may supplement this pathway. All membrane-localized enzymes are coloured dark green in the image. First, dihydroxyacetone phosphate (or glycerone phosphate) from glycolysis is used by the cytosolic enzyme glycerol-3-phosphate dehydrogenase [NAD(+)] to synthesize sn-glycerol 3-phosphate. Second, the mitochondrial outer membrane enzyme glycerol-3-phosphate acyltransferase esterifies an acyl-group to the sn-1 position of sn-glycerol 3-phosphate to form 1-acyl-sn-glycerol 3-phosphate (lysophosphatidic acid or LPA). Third, the enzyme 1-acyl-sn-glycerol-3-phosphate acyltransferase converts LPA into phosphatidic acid (PA or 1,2-diacyl-sn-glycerol 3-phosphate) by esterifying an acyl-group to the sn-2 position of the glycerol backbone. PA is then transferred to the inner mitochondrial membrane to continue cardiolipin synthesis. Fourth, magnesium-dependent phosphatidate cytidylyltransferase catalyzes the conversion of PA into CDP-diacylglycerol. Fifth, CDP-diacylglycerol--glycerol-3-phosphate 3-phosphatidyltransferase synthesizes phosphatidylglycerophosphate (PGP). Sixth, phosphatidylglycerophosphatase and protein-tyrosine phosphatase dephosphorylates PGP to form phosphatidylglycerol (PG). Last, cardiolipin synthase catalyzes the synthesis of cardiolipin by transferring a phosphatidyl group from a second CDP-diacylglycerol to PG. It requires a divalent metal cation cofactor. Newly synthesized cardiolipins undergo remodeling, a process carried out by the enzyme tafazzin. A mutated tafazzin gene disrupts this post-synthetic remodeling and causes Barth syndrome (BTHS), an X-linked human disease (PMID: 16973164). BTHS patients seem to lack acyl specificity and consequently, many potential cardiolipin species can exist (PMID: 16226238).

Proteins:
Phosphatidate cytidylyltransferase 2 (CDS2, O95674); Cardiolipin synthase (CRLS1, Q9UJA2); CDP-diacylglycerol--glycerol-3-phosphate 3-phosphatidyltransferase, mitochondrial (PGS1, Q32NB8); Glycerol-3-phosphate acyltransferase 1, mitochondrial (GPAM, Q9HCL2); Glycerol-3-phosphate dehydrogenase [NAD(+)], cytoplasmic (GPD1, P21695); Phosphatidylglycerophosphatase and protein-tyrosine phosphatase 1 (PTPMT1, Q8WUK0); 1-acyl-sn-glycerol-3-phosphate acyltransferase epsilon (AGPAT5, Q9NUQ2)

Metabolites:
Anteisotridecanoyl-CoA; CDP-DG(i-14:0/a-13:0); CDP-DG(i-21:0/a-17:0); CL(i-14:0/a-13:0/i-21:0/a-17:0); Coenzyme A; Cytidine monophosphate; Cytidine triphosphate; Dihydroxyacetone phosphate; Glycerol 3-phosphate; Hydrogen Ion; Isotetradecanoyl-CoA; LPA(i-14:0/0:0); NAD; NADH; PA(i-14:0/a-13:0); PG(i-14:0/a-13:0); PGP(i-14:0/a-13:0); Phosphate; Pyrophosphate; Water

Reactions:
1. NADH + Dihydroxyacetone phosphate + Hydrogen Ion => NAD + Glycerol 3-phosphate; enzyme: Glycerol-3-phosphate dehydrogenase [NAD(+)], cytoplasmic (GPD1)
2. Isotetradecanoyl-CoA + Glycerol 3-phosphate => Coenzyme A + LPA(i-14:0/0:0); enzyme: Glycerol-3-phosphate acyltransferase 1, mitochondrial (GPAM)
3. LPA(i-14:0/0:0) + Anteisotridecanoyl-CoA => Coenzyme A + PA(i-14:0/a-13:0); enzyme: 1-acyl-sn-glycerol-3-phosphate acyltransferase epsilon (AGPAT5)
4. Cytidine triphosphate + PA(i-14:0/a-13:0) => CDP-DG(i-14:0/a-13:0) + Pyrophosphate; enzyme: Phosphatidate cytidylyltransferase 2 (CDS2); EC 2.7.7.41
5. CDP-DG(i-14:0/a-13:0) + Glycerol 3-phosphate => Cytidine monophosphate + PGP(i-14:0/a-13:0); enzyme: CDP-diacylglycerol--glycerol-3-phosphate 3-phosphatidyltransferase, mitochondrial (PGS1); EC 2.7.8.5
6. Water + PGP(i-14:0/a-13:0) => PG(i-14:0/a-13:0) + Phosphate; enzyme: Phosphatidylglycerophosphatase and protein-tyrosine phosphatase 1 (PTPMT1)
7. CDP-DG(i-21:0/a-17:0) + PG(i-14:0/a-13:0) => Cytidine monophosphate + CL(i-14:0/a-13:0/i-21:0/a-17:0); enzyme: Cardiolipin synthase (CRLS1)

Linked pathways:
Glycolysis via Dihydroxyacetone phosphate

References:
PMID 16678169, PMID 21173190, PMID 22409430, PMID 18238778, PMID 16460752, PMID 24549054, PMID 7772607, PMID 14702039, PMID 17974005